Pathway: Valine, leucine and isoleucine degradation - Synechocystis sp. IPPAS B-1465
KEGG pathway syo00280
Organism: Synechocystis sp. IPPAS B-1465 (Prokaryotes > Bacteria > Cyanobacteriota > Synechocystis)
Projected from a reference pathway through KEGG orthologs, so not all of it need apply to this organism.
Class: Metabolism > Amino acid metabolism

Reactions:
  L-Leucine <=> 4-Methyl-2-oxopentanoate. L-Leucine + 2-Oxoglutarate <=> 4-Methyl-2-oxopentanoate + L-Glutamate (R01090, EC 2.6.1.42). Catalysed by branched-chain amino acid aminotransferase: C7I86_14775.
  Enzyme N6-(dihydrolipoyl)lysine => Enzyme N6-(lipoyl)lysine. Enzyme N6-(dihydrolipoyl)lysine + NAD+ <=> Enzyme N6-(lipoyl)lysine + NADH + H+ (R07618, EC 1.8.1.4). Catalysed by dihydrolipoyl dehydrogenase: lpdA (C7I86_00925).
  Acetyl-CoA <=> Acetoacetyl-CoA. 2 Acetyl-CoA <=> CoA + Acetoacetyl-CoA (R00238, EC 2.3.1.9). Catalysed by acetyl-CoA C-acetyltransferase: C7I86_06765.
  (S)-Methylmalonate semialdehyde => Methylmalonate. (S)-Methylmalonate semialdehyde + NAD+ + H2O <=> Methylmalonate + NADH + H+ (R03869, EC 1.2.1.3). Catalysed by aldehyde dehydrogenase (NAD+): C7I86_13615.
  L-Valine <=> 3-Methyl-2-oxobutanoic acid. L-Valine + 2-Oxoglutarate <=> 3-Methyl-2-oxobutanoic acid + L-Glutamate (R01214, EC 2.6.1.42). Catalysed by branched-chain amino acid aminotransferase: C7I86_14775.
  L-Isoleucine <=> (S)-3-Methyl-2-oxopentanoic acid. L-Isoleucine + 2-Oxoglutarate <=> (S)-3-Methyl-2-oxopentanoic acid + L-Glutamate (R02199, EC 2.6.1.42). Catalysed by branched-chain amino acid aminotransferase: C7I86_14775.
